One subsystem of SRR9220559.asm1 (Gibbons-Lab/2021_microbiome_course_data), a genome-scale metabolic model of an organism or community that the file does not name: 12 reactions and 18 genes.
The model file names no subsystems; reactions are grouped by the subsystem or pathway that their identifiers have in BiGG, VMH, KEGG or MetaCyc, so a group may be only a fragment of its pathway.

reaction | equation | compartment | EC | gene rule | PMID
Methylcrotonoyl-CoA carboxylase | 3-Methylbut-2-enoyl-CoA + ATP + Bicarbonate → 3-Methylglutaconyl-CoA + ADP + H+ + Phosphate | cytosol | 6.4.1.4 | k141_68_11 | -
Methylglutaconyl-CoA hydratase | 3-Methylglutaconyl-CoA + H2O ⇌ Hydroxymethylglutaryl CoA | cytosol | 4.2.1.18 | k141_141_57 or k141_199_4 | -
MCTC_1 | 3-Methylbut-2-enoyl-CoA + ATP + Bicarbonate → 3-Methylglutaconyl-CoA + ADP + Phosphate + H+ | cytosol | - | k141_151_15 | -
2-oxoisovalerate dehydrogenase (acylating; 4-methyl-2-oxopentaoate) | 4-Methyl-2-oxopentanoate + Coenzyme A + Nicotinamide adenine dinucleotide ⇌ CO2 + Isovaleryl-CoA + Nicotinamide adenine dinucleotide - reduced | cytosol | 1.2.1.25 | (k141_162_6 and k141_32_25) or (k141_162_6 and k141_70_22) or (k141_32_24 and k141_32_25) | -
2-oxoisovalerate dehydrogenase (acylating; 3-methyl-2-oxobutanoate) | 3-Methyl-2-oxobutanoate + Coenzyme A + Nicotinamide adenine dinucleotide → CO2 + Isobutyryl-CoA + Nicotinamide adenine dinucleotide - reduced | cytosol | 1.2.1.25 | (k141_162_6 and k141_32_25) or (k141_162_6 and k141_70_22) or (k141_32_24 and k141_32_25) | -
R02661 | Flavin adenine dinucleotide oxidized + Isobutyryl-CoA ⇌ 2-Methylprop-2-enoyl-CoA + Flavin adenine dinucleotide reduced | cytosol | - | k141_128_24 | -
3-hydroxyacyl-CoA dehydratase (3-hydroxyisobutyryl-CoA) (mitochondria) | 2-Methylprop-2-enoyl-CoA + H2O → (S)-3-Hydroxyisobutyryl-CoA | cytosol | 4.2.1.17 | k141_127_10 or k141_199_4 or k141_199_5 | -
2-oxoisovalerate dehydrogenase (acylating; 3-methyl-2-oxopentanoate) | (S)-3-Methyl-2-oxopentanoate + Coenzyme A + Nicotinamide adenine dinucleotide → 2-Methylbutanoyl-CoA + CO2 + Nicotinamide adenine dinucleotide - reduced | cytosol | 1.2.1.25 | (k141_162_6 and k141_32_25) or (k141_162_6 and k141_70_22) or (k141_32_24 and k141_32_25) | -
2-oxoisovalerate dehydrogenase (acylating; 3-methyl-2-oxopentanoate) | 2-Methylbutanoyl-CoA + Flavin adenine dinucleotide oxidized → Trans-2-Methylbut-2-enoyl-CoA + Flavin adenine dinucleotide reduced | cytosol | 1.3.99.3 | k141_128_24 | -
2 Methylprop 2 enoyl CoA  2 Methylbut 2 enoyl CoA | Trans-2-Methylbut-2-enoyl-CoA + H2O → (S)-3-Hydroxy-2-methylbutyryl-CoA | cytosol | 4.2.1.17 | k141_127_10 or k141_199_4 or k141_199_5 | -
3 hydroxyacyl CoA dehydrogenase  2 Methylacetoacetyl CoA | (S)-3-Hydroxy-2-methylbutyryl-CoA + Nicotinamide adenine dinucleotide ⇌ 2-Methyl-3-acetoacetyl-CoA + H+ + Nicotinamide adenine dinucleotide - reduced | cytosol | 1.1.1.178, 1.1.1.35 | k141_151_30 or k141_199_3 or k141_229_115 | -
2-Methylacetyl-CoA thiolase | 2-Methyl-3-acetoacetyl-CoA + Coenzyme A → Acetyl-CoA + Propanoyl-CoA | cytosol | 2.3.1.16, 2.3.1.9 | k141_127_51 or k141_151_29 or k141_199_1 or k141_49_72 | -

Genes: k141_128_24, k141_127_10, k141_199_4, k141_199_5, k141_151_30, k141_199_3, k141_229_115, k141_127_51, k141_151_29, k141_199_1, k141_49_72, k141_68_11, k141_151_15, k141_141_57, k141_162_6, k141_32_25, k141_70_22, k141_32_24

Subsystem: Valine, leucine and isoleucine degradation